KBase model GCF_000010825.1: One carbon pool by folate
Organism: Acetobacter pasteurianus IFO 3283-01
6 reactions and 3 genes.
The model file names no subsystems; reactions are grouped by the subsystem or pathway that their identifiers have in BiGG, VMH, KEGG or MetaCyc, so a group may be only a fragment of its pathway.

reaction | equation | compartment | EC | gene rule | PMID
rxn00907_c0: 5,10-methylenetetrahydrofolate:NADP+ oxidoreductase | NADP + 5-10-Methylenetetrahydrofolate <=> NADPH + 5-10-Methenyltetrahydrofolate | cytosol | 1.5.1.5 | APA01_RS01135 | -
rxn01211_c0: 5,10-Methenyltetrahydrofolate 5-hydrolase(decyclizing) | H2O + 5-10-Methenyltetrahydrofolate <=> H+ + 10-Formyltetrahydrofolate | cytosol | 3.5.4.9 | APA01_RS01135 | -
rxn01653_c0: 5-Formyltetrahydrofolate cyclo-ligase (ADP-forming) | ATP + 5-Formyltetrahydrofolate => ADP + Phosphate + 5-10-Methenyltetrahydrofolate | cytosol | 6.3.3.2 | APA01_RS01290 | -
rxn00686_c0: 5,6,7,8-Tetrahydrofolate:NADP+ oxidoreductase | NADP + Tetrahydrofolate <=> NADPH + H+ + Dihydrofolate | cytosol | 1.5.1.3 | APA01_RS00275 | -
rxn01602_c0: Dihydrofolate:NADP+ oxidoreductase | NADP + Dihydrofolate <=> NADPH + H+ + Folate | cytosol | 1.5.1.3 | APA01_RS00275 | -
rxn00910_c0: 5-methyltetrahydrofolate:NADP+ oxidoreductase | NADPH + H+ + 5-10-Methylenetetrahydrofolate => NADP + 5-Methyltetrahydrofolate | cytosol | 1.5.1.20 | - | -